One subsystem of Cecum.out.p_ctg.gfa.seq.fa.len.linear.fa.bin.684 (ParkinsonLab/ChickenGIT_modeling), a genome-scale metabolic model of an organism or community that the file does not name: 7 reactions and 2 genes.

1. L-Glutamate 5-semialdehyde:NAD+ oxidoreductase, EC 1.2.1.88, 1.5.1.12
   H2O + NAD + L-Glutamate5-semialdehyde → 2 H+ + NADH + L-Glutamate  (cytosol)
   Genes: sequence_2_65642_64101

2. L-1-Pyrroline-3-hydroxy-5-carboxylate:NAD+ oxidoreductase, EC 1.2.1.88, 1.5.1.12
   2 H2O + NAD + 3-Hydroxy-L-1-pyrroline-5-carboxylate ⇌ H+ + NADH + 4-Hydroxy-L-glutamate  (cytosol)
   Genes: sequence_2_65642_64101

3. L-1-Pyrroline-3-hydroxy-5-carboxylate:NADP+ oxidoreductase, EC 1.2.1.88, 1.5.1.12
   2 H2O + NADP + 3-Hydroxy-L-1-pyrroline-5-carboxylate ⇌ H+ + NADPH + 4-Hydroxy-L-glutamate  (cytosol)
   Genes: sequence_2_65642_64101

4. L-erythro-4-Hydroxyglutamate:NAD+ oxidoreductase, EC 1.2.1.88, 1.5.1.12
   2 H+ + NADH + 4-Hydroxy-L-glutamate ⇌ H2O + NAD + L-4-Hydroxyglutamatesemialdehyde  (cytosol)
   Genes: sequence_2_65642_64101

5. proline oxidase, EC 1.5.1.2
   L-Proline + Ubiquinone-8 → H+ + 1-Pyrroline-5-carboxylate + Ubiquinol-8  (cytosol)
   Genes: sequence_2_23179_22562

6. (S)-1-pyrroline-5-carboxylate:NAD+ oxidoreductase, EC 1.2.1.88, 1.5.1.12
   2 H2O + NAD + 1-Pyrroline-5-carboxylate → H+ + NADH + L-Glutamate  (cytosol)
   Genes: sequence_2_65642_64101

7. (S)-1-pyrroline-5-carboxylate:NADP+ oxidoreductase, EC 1.2.1.88, 1.5.1.12
   2 H2O + NADP + 1-Pyrroline-5-carboxylate → H+ + NADPH + L-Glutamate  (cytosol)
   Genes: sequence_2_65642_64101

Genes: sequence_2_65642_64101, sequence_2_23179_22562

Subsystem: L-proline degradation I